One subsystem of Automatically generated model for Zebrafish-Muscle-wt - Zebrafish-Muscle-wt (SimonLammmm/ad-pd-retinoid), a genome-scale metabolic model of an organism or community that the file does not name: 25 reactions.
The model file names no subsystems; reactions are grouped by the subsystem or pathway that their identifiers have in BiGG, VMH, KEGG or MetaCyc, so a group may be only a fragment of its pathway.

1. S-adenosyl-L-methionine carboxy-lyase [(5-deoxy-5-adenosyl)(3-aminopropyl)methylsulfonium-forming] [cytosol], EC 4.1.1.50
   S-Adenosyl-L-methionine + H+ -> CO2 + S-Adenosylmethioninamine  (cytoplasm)

2. hydrogen-carbonate:L-glutamine amido-ligase (ADP-forming, carbamate-phosphorylating) [cytosol], EC 6.3.5.5
   H2O + 2 ATP + L-Glutamine + Bicarbonate -> 2 ADP + Phosphate + L-Glutamate + Carbamoyl phosphate  (cytoplasm)

3. BCAT4, methionine-oxo-acid transaminase [cytosol], EC 2.6.1.5
   L-Glutamate + 4-Methylthio-2-oxobutanoate -> 2-Oxoglutarate + L-Methionine  (cytoplasm)

4. L-Ornithine:2-oxo-acid aminotransferase [mitochondria], EC 2.6.1.13
   2-Oxoglutarate + Ornithine <-> L-Glutamate + L-Glutamate 5-semialdehyde  (mitochondrial matrix)

5. 2-(Nomega-L-arginino)succinate arginine-lyase (fumarate-forming) [cytosol], EC 4.3.2.1
   N(omega)-(L-Arginino)succinate <-> L-Arginine + Fumarate  (cytoplasm)

6. L-Arginine,NADPH:oxygen oxidoreductase (nitric-oxide-forming) [cytosol], EC 1.14.13.39
   3 NADPH + 4 O2 + 2 L-Arginine + 3 H+ <-> 4 H2O + 3 NADP+ + 2 L-Citrulline + 2 Nitric oxide  (cytoplasm)

7. L-Arginine,NADPH:oxygen oxidoreductase (N-(omega)-hydroxyarginine-forming) [cytosol], EC 1.14.13.39
   NADPH + O2 + L-Arginine + H+ -> H2O + NADP+ + Nwharg c  (cytoplasm)

8. N-(omega)-Hydroxyarginine,NADPH:oxygen oxidoreductase (nitric-oxide-forming) [cytosol], EC 1.14.13.39
   NADPH + 2 O2 + H+ + 2 Nwharg c -> 2 H2O + NADP+ + 2 L-Citrulline + 2 Nitric oxide  (cytoplasm)

9. S-methyl-5'-thioadenosine:phosphate S-methyl-5-thio-alpha-D-ribosyl-transferase [cytosol], EC 2.4.2.28
   Phosphate + 5-Methylthioadenosine -> Adenine + 5-Methylthio-5-deoxy-D-ribose 1-phosphate  (cytoplasm)

10. 5-Methylthio-5-deoxy-D-ribose-1-phosphate ketol-isomerase [cytosol], EC 5.3.1.23
   5-Methylthio-5-deoxy-D-ribose 1-phosphate <-> 5-Methylthio-5-deoxy-D-ribulose 1-phosphate  (cytoplasm)

11. S-Methyl-5-thio-D-ribulose-1-phosphate hydro-lyase [cytosol], EC 4.2.1.109
   5-Methylthio-5-deoxy-D-ribulose 1-phosphate -> H2O + 2,3-Diketo-5-methylthiopentyl-1-phosphate  (cytoplasm)

12. 2,3-diketo-5-methylthio-1-phosphopentane degradation reaction [cytosol], EC 3.1.3.77
   H2O + 2,3-Diketo-5-methylthiopentyl-1-phosphate -> Phosphate + H+ + 1,2-Dihydroxy-5-(methylthio)pent-1-en-3-one  (cytoplasm)

13. 1,2-dihydroxy-5-(methylthio)pent-1-en-3-one:oxygen oxidoreductase (formate-forming) [plasma membrane], EC 1.13.11.54
   O2 + 1,2-Dihydroxy-5-(methylthio)pent-1-en-3-one <-> Formate + 4-Methylthio-2-oxobutanoate  (cytoplasm)

14. 4-Aminobutyraldehyde:NAD+ oxidoreductase [endoplasmic reticulum], EC 1.2.1.3
   H2O + NADP+ + 4-Aminobutanal -> NADPH + H+ + 4-Aminobutanoate  (endoplasmic reticulum lumen)

15. 4-aminobutanal:NAD+ 1-oxidoreductase; [endoplasmic reticulum], EC 1.2.1.3
   H2O + NAD+ + 4-Aminobutanal <-> NADH + H+ + 4-Aminobutanoate  (endoplasmic reticulum lumen)

16. 4-Aminobutyraldehyde:NAD+ oxidoreductase [mitochondria], EC 1.2.1.3
   H2O + NADP+ + 4-Aminobutanal -> NADPH + H+ + 4-Aminobutanoate  (mitochondrial matrix)

17. 4-Aminobutyraldehyde:NAD+ oxidoreductase [peroxisome], EC 1.2.1.3
   H2O + NADP+ + 4-Aminobutanal -> NADPH + H+ + 4-Aminobutanoate  (peroxisomal matrix)

18. 4-aminobutanal:NAD+ 1-oxidoreductase; [peroxisome], EC 1.2.1.3
   H2O + NAD+ + 4-Aminobutanal <-> NADH + H+ + 4-Aminobutanoate  (peroxisomal matrix)

19. trans-4-Hydroxy-L-proline:NAD+ 5-oxidoreductase [mitochondria], EC 1.5.1.2
   NAD+ + Trans 4 Hydroxy L proline C5H9NO3 -> NADH + H+ + L 1 Pyrroline 3 hydroxy 5 carboxylate C5H6NO3  (mitochondrial matrix)

20. trans-4-Hydroxy-L-proline:NADP+ 5-oxidoreductase [mitochondria], EC 1.5.1.2
   NADP+ + Trans 4 Hydroxy L proline C5H9NO3 <-> NADPH + 2 H+ + L 1 Pyrroline 3 hydroxy 5 carboxylate C5H6NO3  (mitochondrial matrix)

21. trans-4-Hydroxy-L-proline:(acceptor) oxidoreductase [mitochondria], EC 1.5.99.8
   FAD + Trans 4 Hydroxy L proline C5H9NO3 -> FADH2 + L 1 Pyrroline 3 hydroxy 5 carboxylate C5H6NO3  (mitochondrial matrix)

22. L-Proline:NAD+ 5-oxidoreductase [mitochondria], EC 1.5.1.2
   NAD+ + L-Proline -> NADH + H+ + 1-Pyrroline-5-carboxylate  (mitochondrial matrix)

23. L-Proline:NADP+ 5-oxidoreductase [mitochondria], EC 1.5.1.2
   NADP+ + L-Proline <-> NADPH + H+ + 1-Pyrroline-5-carboxylate  (mitochondrial matrix)

24. pyrroline-5-carboxylate reductase [mitochondria], EC 1.5.1.2
   NADH + 2 H+ + 1-Pyrroline-5-carboxylate -> NAD+ + L-Proline  (mitochondrial matrix)

25. L-proline:(acceptor) oxidoreductase [mitochondria], EC 1.5.99.8
   FAD + L-Proline -> FADH2 + 1-Pyrroline-5-carboxylate  (mitochondrial matrix)

Subsystem: Arginine and proline metabolism